AGORA2 Escherichia coli KTE59: Glutathione metabolism
Organism: Escherichia coli KTE59
12 reactions and 22 genes.

1. Alanyl Aminopeptidase (Cys-Gly), EC 3.4.11.1, 3.4.11.2, 3.4.11.23, 3.4.13.-, 3.4.13.18
   L-cysteinylglycine + Water → L-cysteine + Glycine  (cytosol)
   Genes: (A1SQ_RS20290 or WP_001018194.1) or A1SQ_RS21955 or A1SQ_RS09210 or A1SQ_RS16440 or A1SQ_RS19835 or A1SQ_RS17025 or (WP_000133562.1 or A1SQ_RS08625) or (A1SQ_RS21420 or A1SQ_RS17025)

2. Gamma-Glutamylcysteine Synthetase, EC 6.3.2.2
   ATP + L-cysteine + L-glutamate → ADP + gamma-L-Glutamyl-L-cysteine + proton + hydrogenphosphate  (cytosol)
   Genes: A1SQ_RS07715 or WP_000611804.1

3. Glutathione Synthetase, EC 6.3.2.3
   ATP + gamma-L-Glutamyl-L-cysteine + Glycine → ADP + Reduced glutathione + proton + hydrogenphosphate  (cytosol)
   Genes: A1SQ_RS06390 or WP_000593260.1

4. Glutathione: 15-HPETE oxidoreductase
   15(S)-HPETE(1-) + 2 Reduced glutathione ⇌ Oxidized glutathione + Water + (15S)-15-Hydroxy-5,8,11-cis-13-trans-eicosatetraenoate  (cytosol)
   Genes: A1SQ_RS12755 or WP_001154198.1

5. glutathione disulfide reductase, EC 1.8.1.7
   2 Reduced glutathione + Nicotinamide adenine dinucleotide phosphate ⇌ Oxidized glutathione + proton + Nicotinamide adenine dinucleotide phosphate - reduced  (cytosol)
   Genes: A1SQ_RS03260

6. Glutathione Peroxidase, EC 1.11.1.9
   2 Reduced glutathione + Hydrogen peroxide → Oxidized glutathione + 2 Water  (cytosol)
   Genes: (A1SQ_RS12755 or WP_001154198.1) or (A1SQ_RS12755 or WP_001154198.1)

7. Glutathione:poly(4-glutamyl-cysteinyl)glycine 4-glutamylcysteinyltransferase
   (gamma-Glutamylcysteine)n-glycine + Reduced glutathione ⇌ [Glu(-Cys)]n+1-Gly + Glycine  (cytosol)
   Genes: WP_000595136.1

8. 5-Oxoproline Amidohydrolase (ATP-Hydrolysing) (Ir), EC 3.5.2.9
   5-oxoprolinate + ATP + 2 Water → ADP + L-glutamate + proton + hydrogenphosphate  (cytosol)
   Genes: A1SQ_RS06435 or WP_000105562.1

9. (5-Glutamyl)-peptide:amino-acid 5-glutamyltransferase, EC 2.3.2.2
   L-3-Cyanoalanine + L-glutamate + proton ⇌ gamma-Glutamyl-beta-cyanoalanine + Water  (cytosol)
   Genes: A1SQ_RS03560

10. (5-Glutamyl)-peptide:amino-acid 5-glutamyltransferase, EC 2.3.2.2
   L-3-Cyanoalanine + L-glutamate + 2 proton → gamma-Glutamyl-3-aminopropiononitrile + Carbon dioxide + Water  (cytosol)
   Genes: A1SQ_RS03560

11. Gamma-glutamyltransferase, EC 2.3.2.2
   L-cysteinylglycine + L-glutamate → Reduced glutathione + Water  (cytosol)
   Genes: A1SQ_RS03560

12. trypanothione:hydroperoxide oxidoreductase
   N1,N8-Bis(glutathionyl)spermidine + Hydroperoxide ⇌ Water + ROH + Trypanothione disulfide  (cytosol)
   Genes: WP_001068682.1